Cardiolipin Biosynthesis CL(18:1(9Z)/16:1(9Z)/22:5(4Z,7Z,10Z,13Z,16Z)/16:1(9Z)) (SMP0070835, PW071851)

Organism: Mus musculus
Category: Metabolic
Propagated by homology from PW029816

Summary:
Cardiolipin (CL) is an important component of the inner mitochondrial membrane where it constitutes about 20% of the total lipid composition. It is essential for the optimal function of numerous enzymes that are involved in mitochondrial energy metabolism (Wikipedia). Cardiolipin biosynthesis occurs mainly in the mitochondria, but there also exists an alternative synthesis route for CDP-diacylglycerol that takes place in the endoplasmic reticulum. This second route may supplement this pathway. All membrane-localized enzymes are coloured dark green in the image. First, dihydroxyacetone phosphate (or glycerone phosphate) from glycolysis is used by the cytosolic enzyme glycerol-3-phosphate dehydrogenase [NAD(+)] to synthesize sn-glycerol 3-phosphate. Second, the mitochondrial outer membrane enzyme glycerol-3-phosphate acyltransferase esterifies an acyl-group to the sn-1 position of sn-glycerol 3-phosphate to form 1-acyl-sn-glycerol 3-phosphate (lysophosphatidic acid or LPA). Third, the enzyme 1-acyl-sn-glycerol-3-phosphate acyltransferase converts LPA into phosphatidic acid (PA or 1,2-diacyl-sn-glycerol 3-phosphate) by esterifying an acyl-group to the sn-2 position of the glycerol backbone. PA is then transferred to the inner mitochondrial membrane to continue cardiolipin synthesis. Fourth, magnesium-dependent phosphatidate cytidylyltransferase catalyzes the conversion of PA into CDP-diacylglycerol. Fifth, CDP-diacylglycerol--glycerol-3-phosphate 3-phosphatidyltransferase synthesizes phosphatidylglycerophosphate (PGP). Sixth, phosphatidylglycerophosphatase and protein-tyrosine phosphatase dephosphorylates PGP to form phosphatidylglycerol (PG). Last, cardiolipin synthase catalyzes the synthesis of cardiolipin by transferring a phosphatidyl group from a second CDP-diacylglycerol to PG. It requires a divalent metal cation cofactor.

Reactions and transport:
1. NADH + Dihydroxyacetone phosphate + Hydrogen Ion => NAD + Glycerol 3-phosphate; catalyst: Glycerol-3-phosphate dehydrogenase [NAD(+)], cytoplasmic (Gpd1)
2. Oleoyl-CoA + Glycerol 3-phosphate => Coenzyme A + LPA(18:1(9Z)/0:0); catalyst: Glycerol-3-phosphate acyltransferase 1, mitochondrial (Gpam)
3. LPA(18:1(9Z)/0:0) + Palmitoleyl-CoA => Coenzyme A + PA(18:1(9Z)/16:1(9Z)); catalyst: 1-acyl-sn-glycerol-3-phosphate acyltransferase epsilon (Agpat5)
4. Transport: PA(18:1(9Z)/16:1(9Z)) [Mitochondrial Outer Membrane] => PA(18:1(9Z)/16:1(9Z)) [Mitochondrial Inner Membrane]
5. PA(18:1(9Z)/16:1(9Z)) + Cytidine triphosphate => CDP-DG(18:1(9Z)/16:1(9Z)) + Pyrophosphate; catalyst: Phosphatidate cytidylyltransferase 2 (Cds2); EC 2.7.7.41
6. CDP-DG(18:1(9Z)/16:1(9Z)) + Glycerol 3-phosphate => Cytidine monophosphate + PGP(18:1(9Z)/16:1(9Z)); catalyst: CDP-diacylglycerol--glycerol-3-phosphate 3-phosphatidyltransferase, mitochondrial (Pgs1); EC 2.7.8.5
7. PGP(18:1(9Z)/16:1(9Z)) + Water => PG(18:1(9Z)/16:1(9Z)) + Phosphate; catalyst: Phosphatidylglycerophosphatase and protein-tyrosine phosphatase 1 (Ptpmt1)
8. CDP-DG(22:5(4Z,7Z,10Z,13Z,16Z)/16:1(9Z)) + PG(18:1(9Z)/16:1(9Z)) => Cytidine monophosphate + CL(18:1(9Z)/16:1(9Z)/22:5(4Z,7Z,10Z,13Z,16Z)/16:1(9Z)); catalyst: Cardiolipin synthase (CMP-forming) (Crls1)

Linked pathways:
Glycolysis via Dihydroxyacetone phosphate

Proteins:
Glycerol-3-phosphate acyltransferase 1, mitochondrial (Gpam, Q61586); Phosphatidylglycerophosphatase and protein-tyrosine phosphatase 1 (Ptpmt1, Q66GT5); CDP-diacylglycerol--glycerol-3-phosphate 3-phosphatidyltransferase, mitochondrial (Pgs1, Q8BHF7); Phosphatidate cytidylyltransferase 2 (Cds2, Q99L43); 1-acyl-sn-glycerol-3-phosphate acyltransferase epsilon (Agpat5, Q9D1E8); Cardiolipin synthase (CMP-forming) (Crls1, Q80ZM8); Glycerol-3-phosphate dehydrogenase [NAD(+)], cytoplasmic (Gpd1, P13707)

Metabolites:
CDP-DG(18:1(9Z)/16:1(9Z)); CDP-DG(22:5(4Z,7Z,10Z,13Z,16Z)/16:1(9Z)); CL(18:1(9Z)/16:1(9Z)/22:5(4Z,7Z,10Z,13Z,16Z)/16:1(9Z)); Coenzyme A; Cytidine monophosphate; Cytidine triphosphate; Dihydroxyacetone phosphate; Glycerol 3-phosphate; Hydrogen Ion; LPA(18:1(9Z)/0:0); NAD; NADH; Oleoyl-CoA; PA(18:1(9Z)/16:1(9Z)); PG(18:1(9Z)/16:1(9Z)); PGP(18:1(9Z)/16:1(9Z)); Palmitoleyl-CoA; Phosphate; Pyrophosphate; Water

References:
PMID 22409430